One subsystem of Lactobacillus helveticus DPC 4571 (Tjmoutinho/Lactobacillus), a genome-scale metabolic model of Lactobacillus helveticus DPC 4571: 3 reactions and 3 genes.
The model file names no subsystems; reactions are grouped by the subsystem or pathway that their identifiers have in BiGG, VMH, KEGG or MetaCyc, so a group may be only a fragment of its pathway.

reaction | equation | compartment | EC | gene rule | PMID
trans-3-Chloro-2-propene-1-ol:NAD+ oxidoreductase | NAD + trans-3-Chloro-2-propene-1-ol ⇌ NADH + H+ + 3-Chloroallyl aldehyde | cytosol | 1.1.1.1 | 405566_._6_._peg_._504 or 405566_._6_._peg_._507 | -
cis-3-Chloro-2-propene-1-ol:NAD+ oxidoreductase | NAD + cis-3-Chloro-2-propene-1-ol ⇌ NADH + H+ + cis-3-Chloroallyl aldehyde | cytosol | 1.1.1.1 | 405566_._6_._peg_._504 or 405566_._6_._peg_._507 | -
dichloromethane chloride-lyase (adding H2O; chloride-hydrolysing; formaldehyde-forming) | H2O + Dichloromethane ⇌ Formaldehyde + 2 H+ + 2 Cl- | cytosol | 4.5.1.3 | 405566_._6_._peg_._720 | -

Genes: 405566_._6_._peg_._504, 405566_._6_._peg_._507, 405566_._6_._peg_._720

Subsystem: Chloroalkane and chloroalkene degradation